Pathway: Monobactam biosynthesis - Flavobacterium psychrophilum V3-5
KEGG pathway fpv00261
Organism: Flavobacterium psychrophilum V3-5 (Prokaryotes > Bacteria > Bacteroidota > Flavobacterium)
The steps and any description are KEGG's general ones. This genome's genes are matched to them by orthology.
Class: Metabolism > Biosynthesis of other secondary metabolites

## Reactions
* L-Aspartate => 4-Phospho-L-aspartate. ATP + L-Aspartate <=> ADP + 4-Phospho-L-aspartate (R00480, EC 2.7.2.4). Catalysed by aspartate kinase: IA03_01440; bifunctional aspartokinase / homoserine dehydrogenase 1: IA03_01185.
* Pyruvate + L-Aspartate 4-semialdehyde => (2S,4S)-4-Hydroxy-2,3,4,5-tetrahydrodipicolinate. L-Aspartate 4-semialdehyde + Pyruvate <=> (2S,4S)-4-Hydroxy-2,3,4,5-tetrahydrodipicolinate + H2O (R10147, EC 4.3.3.7). Catalysed by 4-hydroxy-tetrahydrodipicolinate synthase: IA03_08950.
* (2S,4S)-4-Hydroxy-2,3,4,5-tetrahydrodipicolinate => 2,3,4,5-Tetrahydrodipicolinate. 2,3,4,5-Tetrahydrodipicolinate + NAD+ + H2O <=> (2S,4S)-4-Hydroxy-2,3,4,5-tetrahydrodipicolinate + NADH + H+ (R04198, EC 1.17.1.8). Catalysed by 4-hydroxy-tetrahydrodipicolinate reductase: IA03_05350.
* (2S,4S)-4-Hydroxy-2,3,4,5-tetrahydrodipicolinate => 2,3,4,5-Tetrahydrodipicolinate. 2,3,4,5-Tetrahydrodipicolinate + NADP+ + H2O <=> (2S,4S)-4-Hydroxy-2,3,4,5-tetrahydrodipicolinate + NADPH + H+ (R04199, EC 1.17.1.8). Catalysed by 4-hydroxy-tetrahydrodipicolinate reductase: IA03_05350.

## Other genes on the map
* IA03_02620: aspartate-semialdehyde dehydrogenase [K00133; EC 1.2.1.11]
